Pathway: Carbon metabolism - Saccharomycodes ludwigii
KEGG pathway slud01200
Organism: Saccharomycodes ludwigii (Eukaryotes > Fungi > Ascomycetes > Saccharomycetes)
Genes are placed on KEGG's reference pathway by orthology. The organism may not use every step.
Class: Pathway map

Pentose phosphate pathway (Pentose phosphate cycle) (module M00004, complete in this genome)
Step 1: beta-D-Glucose 6-phosphate => D-Glucono-1,5-lactone 6-phosphate. beta-D-Glucose 6-phosphate + NADP+ <=> D-Glucono-1,5-lactone 6-phosphate + NADPH + H+ (R02736, EC 1.1.1.363, 1.1.1.49). Catalysed by glucose-6-phosphate 1-dehydrogenase: SCDLUD_003045. Alternatively: beta-D-Glucose 6-phosphate + NAD+ <=> D-Glucono-1,5-lactone 6-phosphate + NADH + H+ (R10907, EC 1.1.1.363). Catalysed by glucose-6-phosphate 1-dehydrogenase: SCDLUD_003045.
Step 2: D-Glucono-1,5-lactone 6-phosphate => 6-Phospho-D-gluconate. D-Glucono-1,5-lactone 6-phosphate + H2O <=> 6-Phospho-D-gluconate (R02035, EC 3.1.1.31). Catalysed by 6-phosphogluconolactonase: SCDLUD_003744, SCDLUD_004808.
Step 3: 6-Phospho-D-gluconate => D-Ribulose 5-phosphate. 6-Phospho-D-gluconate + NADP+ <=> D-Ribulose 5-phosphate + CO2 + NADPH + H+ (R01528, EC 1.1.1.44). Catalysed by 6-phosphogluconate dehydrogenase: SCDLUD_004750. Alternatively: 6-Phospho-D-gluconate + NAD+ <=> D-Ribulose 5-phosphate + CO2 + NADH + H+ (R10221, EC 1.1.1.343). Catalysed by 6-phosphogluconate dehydrogenase: SCDLUD_004750.
Step 4: D-Ribulose 5-phosphate <=> D-Xylulose 5-phosphate (R01529, EC 5.1.3.1). Catalysed by ribulose-phosphate 3-epimerase: SCDLUD_002441.
Step 5: From the product of step 3: D-Ribulose 5-phosphate <=> D-Ribose 5-phosphate. D-Ribose 5-phosphate <=> D-Ribulose 5-phosphate (R01056, EC 5.3.1.6). Catalysed by ribose 5-phosphate isomerase A: SCDLUD_002921.
Step 6: D-Ribose 5-phosphate + D-Xylulose 5-phosphate <=> Sedoheptulose 7-phosphate + D-Glyceraldehyde 3-phosphate. Sedoheptulose 7-phosphate + D-Glyceraldehyde 3-phosphate <=> D-Ribose 5-phosphate + D-Xylulose 5-phosphate (R01641, EC 2.2.1.1). Catalysed by transketolase: SCDLUD_000587.
Step 7: Sedoheptulose 7-phosphate + D-Glyceraldehyde 3-phosphate <=> D-Erythrose 4-phosphate + D-Fructose 6-phosphate (R08575, EC 2.2.1.2). Catalysed by transaldolase: SCDLUD_000602.
Step 8: D-Erythrose 4-phosphate + D-Xylulose 5-phosphate <=> D-Fructose 6-phosphate + D-Glyceraldehyde 3-phosphate. D-Fructose 6-phosphate + D-Glyceraldehyde 3-phosphate <=> D-Erythrose 4-phosphate + D-Xylulose 5-phosphate (R01067, EC 2.2.1.1). Catalysed by transketolase: SCDLUD_000587.
Step 9: D-Fructose 6-phosphate <=> alpha-D-Glucose 6-phosphate. alpha-D-Glucose 6-phosphate <=> D-Fructose 6-phosphate (R13199, EC 5.3.1.9). Catalysed by glucose-6-phosphate isomerase: SCDLUD_002017.
Step 10: alpha-D-Glucose 6-phosphate <=> beta-D-Glucose 6-phosphate (R02739, EC 5.3.1.9). Catalysed by glucose-6-phosphate isomerase: SCDLUD_002017.

Glycolysis (Embden-Meyerhof pathway), glucose => pyruvate (module M00001, complete in this genome)
Step 1: alpha-D-Glucose => alpha-D-Glucose 6-phosphate. ATP + alpha-D-Glucose <=> ADP + alpha-D-Glucose 6-phosphate (R01786, EC 2.7.1.1). Catalysed by hexokinase: SCDLUD_002238, SCDLUD_002249, SCDLUD_003839.
Step 2: alpha-D-Glucose 6-phosphate <=> D-Fructose 6-phosphate. Reaction R13199 (SCDLUD_002017), as in step 9 of module M00004.
Step 3: D-Fructose 6-phosphate => D-Fructose 1,6-bisphosphate. ATP + D-Fructose 6-phosphate <=> ADP + D-Fructose 1,6-bisphosphate (R00756, EC 2.7.1.11). Catalysed by 6-phosphofructokinase 1: SCDLUD_001201, SCDLUD_004547.
Step 4: D-Fructose 1,6-bisphosphate <=> Glycerone phosphate + D-Glyceraldehyde 3-phosphate (R01068, EC 4.1.2.13). Catalysed by fructose-bisphosphate aldolase, class II: SCDLUD_004171.
Step 5: Glycerone phosphate <=> D-Glyceraldehyde 3-phosphate. D-Glyceraldehyde 3-phosphate <=> Glycerone phosphate (R01015, EC 5.3.1.1). Catalysed by triosephosphate isomerase (TIM): SCDLUD_003715.
Step 6: D-Glyceraldehyde 3-phosphate <=> 3-Phospho-D-glyceroyl phosphate. D-Glyceraldehyde 3-phosphate + Orthophosphate + NAD+ <=> 3-Phospho-D-glyceroyl phosphate + NADH + H+ (R01061, EC 1.2.1.12). Catalysed by glyceraldehyde 3-phosphate dehydrogenase (phosphorylating): SCDLUD_001394, SCDLUD_004207, SCDLUD_004443.
Step 7: 3-Phospho-D-glyceroyl phosphate <=> 3-Phospho-D-glycerate. ATP + 3-Phospho-D-glycerate <=> ADP + 3-Phospho-D-glyceroyl phosphate (R01512, EC 2.7.2.3). Catalysed by phosphoglycerate kinase: SCDLUD_003513.
Step 8: 3-Phospho-D-glycerate <=> 2-Phospho-D-glycerate. 2-Phospho-D-glycerate <=> 3-Phospho-D-glycerate (R01518, EC 5.4.2.11). Catalysed by 2,3-bisphosphoglycerate-dependent phosphoglycerate mutase: SCDLUD_004769, SCDLUD_005143.
Step 9: 2-Phospho-D-glycerate <=> Phosphoenolpyruvate. 2-Phospho-D-glycerate <=> Phosphoenolpyruvate + H2O (R00658, EC 4.2.1.11). Catalysed by enolase 1/2/3: SCDLUD_004756.
Step 10: Phosphoenolpyruvate => Pyruvate. ATP + Pyruvate <=> ADP + Phosphoenolpyruvate (R00200, EC 2.7.1.40). Catalysed by pyruvate kinase: SCDLUD_000447.

Citrate cycle (TCA cycle, Krebs cycle) (module M00009, complete in this genome)
Step 1: Acetyl-CoA + Oxaloacetate <=> Citrate. Citrate + CoA <=> Acetyl-CoA + H2O + Oxaloacetate (R00351, EC 2.3.3.1). Catalysed by citrate synthase: SCDLUD_003438.
Step 2: Citrate => Isocitrate. Citrate <=> cis-Aconitate + H2O (R01325, EC 4.2.1.3). Catalysed by aconitate hydratase: SCDLUD_001575. Then: Isocitrate <=> cis-Aconitate + H2O (R01900, EC 4.2.1.3). Catalysed by aconitate hydratase: SCDLUD_001575. Alternatively: Citrate <=> Isocitrate (R01324, EC 4.2.1.3). Catalysed by aconitate hydratase: SCDLUD_001575.
Step 3: Isocitrate => 2-Oxoglutarate. Isocitrate + NADP+ <=> Oxalosuccinate + NADPH + H+ (R01899, EC 1.1.1.42). Catalysed by isocitrate dehydrogenase: SCDLUD_003473, SCDLUD_004259. Then: Oxalosuccinate <=> 2-Oxoglutarate + CO2 (R00268, EC 1.1.1.42). Catalysed by isocitrate dehydrogenase: SCDLUD_003473, SCDLUD_004259. Alternatively: Isocitrate + NADP+ <=> 2-Oxoglutarate + CO2 + NADPH + H+ (R00267, EC 1.1.1.42). Catalysed by isocitrate dehydrogenase: SCDLUD_003473, SCDLUD_004259. Alternatively: Isocitrate + NAD+ <=> 2-Oxoglutarate + CO2 + NADH + H+ (R00709, EC 1.1.1.41). Catalysed by isocitrate dehydrogenase (NAD+): SCDLUD_002747, SCDLUD_003252.
Step 4: 2-Oxoglutarate + Enzyme N6-(lipoyl)lysine => [Dihydrolipoyllysine-residue succinyltransferase] S-succinyldihydrolipoyllysine. 2-Oxoglutarate + Thiamin diphosphate <=> 3-Carboxy-1-hydroxypropyl-ThPP + CO2 (R00621, EC 1.2.4.2). Catalysed by 2-oxoglutarate dehydrogenase E1 component: SCDLUD_002804. Then: 3-Carboxy-1-hydroxypropyl-ThPP + Enzyme N6-(lipoyl)lysine <=> [Dihydrolipoyllysine-residue succinyltransferase] S-succinyldihydrolipoyllysine + Thiamin diphosphate (R03316, EC 1.2.4.2). Catalysed by 2-oxoglutarate dehydrogenase E1 component: SCDLUD_002804. Alternatively: 2-Oxoglutarate + Enzyme N6-(lipoyl)lysine <=> [Dihydrolipoyllysine-residue succinyltransferase] S-succinyldihydrolipoyllysine + CO2 (R01700, EC 1.2.4.2). Catalysed by 2-oxoglutarate dehydrogenase E1 component: SCDLUD_002804.
Step 5: [Dihydrolipoyllysine-residue succinyltransferase] S-succinyldihydrolipoyllysine => Succinyl-CoA + Enzyme N6-(dihydrolipoyl)lysine. Succinyl-CoA + Enzyme N6-(dihydrolipoyl)lysine <=> CoA + [Dihydrolipoyllysine-residue succinyltransferase] S-succinyldihydrolipoyllysine (R02570, EC 2.3.1.61). Catalysed by 2-oxoglutarate dehydrogenase E2 component (dihydrolipoamide succinyltransferase): SCDLUD_001772.
Step 6: Enzyme N6-(dihydrolipoyl)lysine => Enzyme N6-(lipoyl)lysine. Enzyme N6-(dihydrolipoyl)lysine + NAD+ <=> Enzyme N6-(lipoyl)lysine + NADH + H+ (R07618, EC 1.8.1.4). Catalysed by dihydrolipoyl dehydrogenase: SCDLUD_000692.
Step 7: Succinyl-CoA <=> Succinate. GTP + Succinate + CoA <=> GDP + Orthophosphate + Succinyl-CoA (R00432, EC 6.2.1.4). Catalysed by succinyl-CoA synthetase alpha subunit: SCDLUD_003256; succinyl-CoA synthetase beta subunit: SCDLUD_004804. Alternatively: ITP + Succinate + CoA <=> IDP + Orthophosphate + Succinyl-CoA (R00727, EC 6.2.1.4). Catalysed by succinyl-CoA synthetase alpha subunit: SCDLUD_003256; succinyl-CoA synthetase beta subunit: SCDLUD_004804.
Step 8: Succinate <=> Fumarate. Quinone + Succinate <=> Hydroquinone + Fumarate (R02164, EC 1.3.5.1). Catalysed by succinate dehydrogenase (ubiquinone) flavoprotein subunit: SCDLUD_004773; succinate dehydrogenase (ubiquinone) iron-sulfur subunit: SCDLUD_001374; succinate dehydrogenase (ubiquinone) cytochrome b560 subunit: SCDLUD_003982; succinate dehydrogenase (ubiquinone) membrane anchor subunit: SCDLUD_000808, SCDLUD_001850.
Step 9: Fumarate <=> (S)-Malate. (S)-Malate <=> Fumarate + H2O (R01082, EC 4.2.1.2). Catalysed by fumarate hydratase, class II: SCDLUD_000952.
Step 10: (S)-Malate <=> Oxaloacetate. (S)-Malate + NAD+ <=> Oxaloacetate + NADH + H+ (R00342, EC 1.1.1.37). Catalysed by malate dehydrogenase: SCDLUD_002641, SCDLUD_003099.

Glyoxylate cycle (module M00012, complete in this genome)
Step 1: Acetyl-CoA + Oxaloacetate <=> Citrate. Reaction R00351 (SCDLUD_003438), as in step 1 of module M00009.
Step 2: Citrate => cis-Aconitate. Reaction R01325 (SCDLUD_001575), as in step 2 of module M00009.
Step 3: cis-Aconitate => Isocitrate. Reaction R01900 (SCDLUD_001575), as in step 2 of module M00009.
Step 4: Isocitrate => Glyoxylate. Isocitrate <=> Succinate + Glyoxylate (R00479, EC 4.1.3.1). Catalysed by isocitrate/methylisocitrate lyase: SCDLUD_000342.
Step 5: Acetyl-CoA + Glyoxylate <=> (S)-Malate. (S)-Malate + CoA <=> Acetyl-CoA + H2O + Glyoxylate (R00472, EC 2.3.3.9). Catalysed by malate synthase: SCDLUD_002890.
Step 6: (S)-Malate <=> Oxaloacetate. Reaction R00342 (SCDLUD_002641, SCDLUD_003099), as in step 10 of module M00009.

Glycine cleavage system (module M00621, complete in this genome)
Step 1: Glycine + Lipoylprotein <=> [Protein]-S8-aminomethyldihydrolipoyllysine + CO2 (R03425, EC 1.4.4.2). Catalysed by glycine cleavage system P protein (glycine dehydrogenase): SCDLUD_001166.
Step 2: [Protein]-S8-aminomethyldihydrolipoyllysine + Tetrahydrofolate <=> Dihydrolipoylprotein + 5,10-Methylenetetrahydrofolate + Ammonia (R04125, EC 2.1.2.10). Catalysed by glycine cleavage system T protein (aminomethyltransferase): SCDLUD_003617.
Step 3: Dihydrolipoylprotein => Lipoylprotein. Dihydrolipoylprotein + NAD+ <=> Lipoylprotein + NADH + H+ (R03815, EC 1.8.1.4). Catalysed by dihydrolipoyl dehydrogenase: SCDLUD_000692.
Step 4: From the substrate of step 2: Glycine + Tetrahydrofolate => Ammonia + 5,10-Methylenetetrahydrofolate. Glycine + Tetrahydrofolate + NAD+ <=> 5,10-Methylenetetrahydrofolate + Ammonia + CO2 + NADH + H+ (R01221, EC 1.4.1.27). Catalysed by glycine cleavage system P protein (glycine dehydrogenase): SCDLUD_001166; dihydrolipoyl dehydrogenase: SCDLUD_000692; glycine cleavage system T protein (aminomethyltransferase): SCDLUD_003617; glycine cleavage system H protein: SCDLUD_003347.

Serine biosynthesis, glycerate-3P => serine (module M00020, complete in this genome)
Step 1: 3-Phospho-D-glycerate => 3-Phosphonooxypyruvate. 3-Phospho-D-glycerate + NAD+ <=> 3-Phosphonooxypyruvate + NADH + H+ (R01513, EC 1.1.1.95). Catalysed by D-3-phosphoglycerate dehydrogenase / 2-oxoglutarate reductase: SCDLUD_000300.
Step 2: 3-Phosphonooxypyruvate => O-Phospho-L-serine. O-Phospho-L-serine + 2-Oxoglutarate <=> 3-Phosphonooxypyruvate + L-Glutamate (R04173, EC 2.6.1.52). Catalysed by phosphoserine aminotransferase: SCDLUD_000882.
Step 3: O-Phospho-L-serine => L-Serine. O-Phospho-L-serine + H2O <=> L-Serine + Orthophosphate (R00582, EC 3.1.3.3). Catalysed by phosphoserine phosphatase: SCDLUD_004461.

Reductive pentose phosphate cycle (Calvin cycle) (module M00165, partly present)
Step 1: CO2 + D-Ribulose 1,5-bisphosphate => 3-Phospho-D-glycerate. Reaction R00024. No gene is listed for this step.
Step 2: 3-Phospho-D-glycerate <=> 3-Phospho-D-glyceroyl phosphate. Reaction R01512 (SCDLUD_003513), as in step 7 of module M00001.
Step 3: 3-Phospho-D-glyceroyl phosphate <=> D-Glyceraldehyde 3-phosphate. Reaction R01061 (SCDLUD_001394, SCDLUD_004207, SCDLUD_004443), as in step 6 of module M00001.
Step 4: D-Glyceraldehyde 3-phosphate <=> Glycerone phosphate. Reaction R01015 (SCDLUD_003715), as in step 5 of module M00001.
Step 5: D-Glyceraldehyde 3-phosphate + Glycerone phosphate <=> D-Fructose 1,6-bisphosphate. Reaction R01068 (SCDLUD_004171), as in step 4 of module M00001.
Step 6: D-Fructose 1,6-bisphosphate => D-Fructose 6-phosphate. D-Fructose 1,6-bisphosphate + H2O <=> D-Fructose 6-phosphate + Orthophosphate (R00762, EC 3.1.3.11). Catalysed by fructose-1,6-bisphosphatase I: SCDLUD_004226.
Step 7: D-Fructose 6-phosphate + D-Glyceraldehyde 3-phosphate <=> D-Erythrose 4-phosphate + D-Xylulose 5-phosphate. Reaction R01067 (SCDLUD_000587), as in step 8 of module M00004.
Step 8: D-Erythrose 4-phosphate + Glycerone phosphate => Sedoheptulose 1,7-bisphosphate. Sedoheptulose 1,7-bisphosphate <=> Glycerone phosphate + D-Erythrose 4-phosphate (R01829, EC 4.1.2.13). Catalysed by fructose-bisphosphate aldolase, class II: SCDLUD_004171.
Step 9: From the product of step 7: D-Erythrose 4-phosphate + D-Fructose 6-phosphate <=> Sedoheptulose 7-phosphate + D-Glyceraldehyde 3-phosphate. Reaction R08575 (SCDLUD_000602), as in step 7 of module M00004.
Step 10: From the product of step 8: Sedoheptulose 1,7-bisphosphate => Sedoheptulose 7-phosphate. Reaction R01845. No gene is listed for this step.
Step 11: Sedoheptulose 7-phosphate + D-Glyceraldehyde 3-phosphate <=> D-Ribose 5-phosphate + D-Xylulose 5-phosphate. Reaction R01641 (SCDLUD_000587), as in step 6 of module M00004.
Step 12: D-Ribose 5-phosphate <=> D-Ribulose 5-phosphate. Reaction R01056 (SCDLUD_002921), as in step 5 of module M00004.
Step 13: From the product of step 11: D-Xylulose 5-phosphate <=> D-Ribulose 5-phosphate. Reaction R01529 (SCDLUD_002441), as in step 4 of module M00004.
Step 14: D-Ribulose 5-phosphate => D-Ribulose 1,5-bisphosphate. Reaction R01523. No gene is listed for this step.

Photorespiration (module M00532, partly present)
Step 1: D-Ribulose 1,5-bisphosphate => 2-Phosphoglycolate + 3-Phospho-D-glycerate. Reaction R03140. No gene is listed for this step.
Step 2: 2-Phosphoglycolate => Glycolate. Reaction R01334. No gene is listed for this step.
Step 3: Glycolate + Oxygen => Glyoxylate + Hydrogen peroxide. Reaction R00475. No gene is listed for this step.
Step 4: Hydrogen peroxide => Oxygen. 2 Hydrogen peroxide <=> Oxygen + 2 H2O (R00009, EC 1.11.1.6). Catalysed by catalase: SCDLUD_001962, SCDLUD_002491.
Step 5: From the product of step 3: Glyoxylate + L-Glutamate => 2-Oxoglutarate + Glycine. Glycine + 2-Oxoglutarate <=> Glyoxylate + L-Glutamate (R00372, EC 2.6.1.44). Catalysed by alanine-glyoxylate transaminase / serine-glyoxylate transaminase / serine-pyruvate transaminase: SCDLUD_000613.
Alternative to step 5: Glyoxylate => Glycine. L-Alanine + Glyoxylate <=> Pyruvate + Glycine (R00369, EC 2.6.1.44). Catalysed by alanine-glyoxylate transaminase / serine-glyoxylate transaminase / serine-pyruvate transaminase: SCDLUD_000613.
Step 6: Glycine => L-Serine. 5,10-Methylenetetrahydrofolate + Glycine + H2O <=> Tetrahydrofolate + L-Serine (R00945, EC 2.1.2.1). Catalysed by glycine hydroxymethyltransferase: SCDLUD_000614, SCDLUD_003579.
Step 7: L-Serine + Glyoxylate <=> Hydroxypyruvate + Glycine (R00588, EC 2.6.1.45). Catalysed by alanine-glyoxylate transaminase / serine-glyoxylate transaminase / serine-pyruvate transaminase: SCDLUD_000613.
Step 8: Hydroxypyruvate => D-Glycerate. Reaction R01388 or R01392. No gene is listed for this step.
Step 9: D-Glycerate => 3-Phospho-D-glycerate. Reaction R01514. No gene is listed for this step.
Step 10: From the product of step 7: Glycine => Ammonia. Reaction R01221 (SCDLUD_001166, SCDLUD_000692, SCDLUD_003617, SCDLUD_003347), as in step 4 of module M00621.

C4-dicarboxylic acid cycle, phosphoenolpyruvate carboxykinase type (module M00170, partly present)
Step 1: Phosphoenolpyruvate => Oxaloacetate. Reaction R00345. No gene is listed for this step.
Step 2: Oxaloacetate <=> L-Aspartate. L-Aspartate + 2-Oxoglutarate <=> Oxaloacetate + L-Glutamate (R00355, EC 2.6.1.1). Catalysed by aspartate aminotransferase, cytoplasmic: SCDLUD_003978.
Step 3: L-Aspartate <=> Oxaloacetate. Reaction R00355 (SCDLUD_003978), as in step 2 of module M00170.
Step 4: Oxaloacetate => Phosphoenolpyruvate. ATP + Oxaloacetate <=> ADP + Phosphoenolpyruvate + CO2 (R00341, EC 4.1.1.49). Catalysed by phosphoenolpyruvate carboxykinase (ATP): SCDLUD_005310.

Further reactions
Acetoacetyl-CoA <=> Acetyl-CoA. 2 Acetyl-CoA <=> CoA + Acetoacetyl-CoA (R00238, EC 2.3.1.9). Catalysed by acetyl-CoA C-acetyltransferase: SCDLUD_001947.
Pyruvate => Oxaloacetate. ATP + Pyruvate + HCO3- <=> ADP + Orthophosphate + Oxaloacetate (R00344, EC 6.4.1.1). Catalysed by pyruvate carboxylase: SCDLUD_000986.
(S)-Malate <=> Pyruvate. (S)-Malate + NAD+ <=> Pyruvate + CO2 + NADH + H+ (R00214, EC 1.1.1.38). Catalysed by malate dehydrogenase (oxaloacetate-decarboxylating): SCDLUD_005282.
Pyruvate <=> L-Alanine. L-Alanine + 2-Oxoglutarate <=> Pyruvate + L-Glutamate (R00258, EC 2.6.1.2). Catalysed by alanine transaminase: SCDLUD_001699.
Acetate => Acetyl-CoA. ATP + Acetate + CoA <=> AMP + Diphosphate + Acetyl-CoA (R00235, EC 6.2.1.1). Catalysed by acetyl-CoA synthetase: SCDLUD_001809, SCDLUD_004948.
3-Hydroxypropionyl-CoA => 3-Hydroxypropanoate. 3-Hydroxypropanoate + CoA <=> 3-Hydroxypropionyl-CoA + H2O (R03158, EC 3.1.2.4). Catalysed by 3-hydroxyisobutyryl-CoA hydrolase: SCDLUD_003696.
Glycerone => Glycerone phosphate. ATP + Glycerone <=> ADP + Glycerone phosphate (R01011, EC 2.7.1.29). Catalysed by triose/dihydroxyacetone kinase / FAD-AMP lyase (cyclizing): SCDLUD_004340.
O-Acetyl-L-serine + Hydrogen sulfide => L-Cysteine. O-Acetyl-L-serine + Hydrogen sulfide <=> L-Cysteine + Acetate (R00897, EC 2.5.1.47). Catalysed by cysteine synthase: SCDLUD_001455; O-acetylhomoserine/O-acetylserine sulfhydrylase: SCDLUD_001577.
D-Ribose 5-phosphate <=> 5-Phospho-alpha-D-ribose 1-diphosphate. ATP + D-Ribose 5-phosphate <=> AMP + 5-Phospho-alpha-D-ribose 1-diphosphate (R01049, EC 2.7.6.1). Catalysed by ribose-phosphate pyrophosphokinase: SCDLUD_000179, SCDLUD_002559, SCDLUD_004284, SCDLUD_005243.
Pyruvate => Acetyl-CoA. Pyruvate + CoA + NAD+ <=> Acetyl-CoA + CO2 + NADH + H+ (R00209, EC 1.2.1.104). Catalysed by pyruvate dehydrogenase E1 component subunit alpha: SCDLUD_001682; pyruvate dehydrogenase E1 component subunit beta: SCDLUD_000990; dihydrolipoyl dehydrogenase: SCDLUD_000692; pyruvate dehydrogenase E2 component (dihydrolipoyllysine-residue acetyltransferase): SCDLUD_002816.
2-Oxoglutarate => Succinyl-CoA. 2-Oxoglutarate + CoA + NAD+ <=> Succinyl-CoA + CO2 + NADH + H+ (R08549, EC 1.2.1.105). Catalysed by 2-oxoglutarate dehydrogenase E1 component: SCDLUD_002804; dihydrolipoyl dehydrogenase: SCDLUD_000692; 2-oxoglutarate dehydrogenase E2 component (dihydrolipoamide succinyltransferase): SCDLUD_001772.
alpha-D-Glucose 6-phosphate <=> beta-D-Fructose 6-phosphate (R02740, EC 5.3.1.9). Catalysed by glucose-6-phosphate isomerase: SCDLUD_002017.
L-Serine => Ammonia + Pyruvate. L-Serine <=> Pyruvate + Ammonia (R00220, EC 4.3.1.19). Catalysed by threonine dehydratase: SCDLUD_000209.
D-Gluconic acid => 6-Phospho-D-gluconate. ATP + D-Gluconic acid <=> ADP + 6-Phospho-D-gluconate (R01737, EC 2.7.1.12). Catalysed by gluconokinase: SCDLUD_001946.
Formaldehyde => Formate. S-Formylglutathione + H2O <=> Formate + Glutathione (R00527, EC 3.1.2.12). Catalysed by S-formylglutathione hydrolase: SCDLUD_003546.
Formaldehyde => Formate. S-(Hydroxymethyl)glutathione + NAD+ <=> S-Formylglutathione + NADH + H+ (R06983, EC 1.1.1.284). Catalysed by S-(hydroxymethyl)glutathione dehydrogenase / alcohol dehydrogenase: SCDLUD_000227.

Modules complete in this genome
Serine biosynthesis, glycerate-3P => serine (M00020)
Citrate cycle, first carbon oxidation, oxaloacetate => 2-oxoglutarate (M00010)
Citrate cycle, second carbon oxidation, 2-oxoglutarate => oxaloacetate (M00011)
Glyoxylate cycle (M00012)
Glycolysis, core module involving three-carbon compounds (M00002)
Pentose phosphate pathway (Pentose phosphate cycle) (M00004)
PRPP biosynthesis, ribose-5P => PRPP (M00005)
Pentose phosphate pathway, oxidative phase, glucose-6P => ribulose-5P (M00006)
Glycolysis (Embden-Meyerhof pathway), glucose => pyruvate (M00001)
Pentose phosphate pathway, non-oxidative phase, fructose-6P => ribose-5P (M00007)
Citrate cycle (TCA cycle, Krebs cycle) (M00009)
Glycine cleavage system (M00621)
Pyruvate oxidation, pyruvate => acetyl-CoA (M00307)
